EMBL GEMs Christensenella minuta DSM 22607: Histidine metabolism
Organism: Christensenella minuta DSM 22607
9 reactions and 10 genes.
The model file names no subsystems; reactions are grouped by the subsystem or pathway that their identifiers have in BiGG, VMH, KEGG or MetaCyc, so a group may be only a fragment of its pathway.

1. 1-(5-phosphoribosyl)-5-[(5-phosphoribosylamino)methylideneamino)imidazole-4-carboxamide isomerase, EC 5.3.1.16
   1-(5-Phosphoribosyl)-5-[(5-phosphoribosylamino)methylideneamino]imidazole-4-carboxamide <=> 5-[(5-phospho-1-deoxyribulos-1-ylamino)methylideneamino]-1-(5-phosphoribosyl)imidazole-4-carboxamide  (cytosol)
   Genes: hisA

2. Imidazole-glycerol-3-phosphate synthase, EC 4.1.3.-
   L-Glutamine + 5-[(5-phospho-1-deoxyribulos-1-ylamino)methylideneamino]-1-(5-phosphoribosyl)imidazole-4-carboxamide => 5-Amino-1-(5-Phospho-D-ribosyl)imidazole-4-carboxamide + D-erythro-1-(Imidazol-4-yl)glycerol 3-phosphate + L-Glutamate + H+  (cytosol)
   Genes: hisF or (hisH and hisF)

3. Imidazoleglycerol-phosphate dehydratase, EC 4.2.1.19
   D-erythro-1-(Imidazol-4-yl)glycerol 3-phosphate => H2O + 3-(Imidazol-4-yl)-2-oxopropyl phosphate  (cytosol)
   Genes: WP_082771223.1

4. Histidinol-phosphate transaminase, EC 2.6.1.9
   L-Glutamate + 3-(Imidazol-4-yl)-2-oxopropyl phosphate => 2-Oxoglutarate + L-Histidinol phosphate  (cytosol)
   Genes: hisC

5. Histidinol-phosphatase, EC 3.1.3.15
   H2O + L-Histidinol phosphate => L-Histidinol + Phosphate  (cytosol)
   Genes: B1H56_RS10550

6. Histidinol dehydrogenase, EC 1.1.1.23
   H2O + L-Histidinol + 2 Nicotinamide adenine dinucleotide => 3 H+ + L-Histidine + 2 Nicotinamide adenine dinucleotide - reduced  (cytosol)
   Genes: hisD

7. Phosphoribosylpyrophosphate synthetase, EC 2.7.6.1
   ATP + Alpha-D-Ribose 5-phosphate <=> AMP + H+ + 5-Phospho-alpha-D-ribose 1-diphosphate  (cytosol)
   Genes: B1H56_RS08825

8. ATP phosphoribosyltransferase, EC 2.4.2.17
   ATP + 5-Phospho-alpha-D-ribose 1-diphosphate => Diphosphate + 1-(5-Phosphoribosyl)-ATP  (cytosol)
   Genes: hisG

9. Phosphoribosyl-ATP pyrophosphatase, EC 3.6.1.31
   H2O + 1-(5-Phosphoribosyl)-ATP => H+ + Diphosphate + 1-(5-Phosphoribosyl)-AMP  (cytosol)
   Genes: hisIE

Genes: hisG, hisD, B1H56_RS10550, hisC, hisF, hisH, WP_082771223.1, hisIE, hisA, B1H56_RS08825